One subsystem of Bacteroides sp. 2_1_33B (cgj-tang/MAMBO_MCMC_run), a genome-scale metabolic model of Bacteroides sp.: 3 reactions and 5 genes.
The model file names no subsystems; reactions are grouped by the subsystem or pathway that their identifiers have in BiGG, VMH, KEGG or MetaCyc, so a group may be only a fragment of its pathway.

- Adenosyl cobinamide + GTP => Adenosyl cobinamide phosphate + GDP + H+ in the cytosol. Adenosyl cobinamide kinase (GTP) (EC 2.7.1.156), encoded by 0000000.0.peg.3915 [g24].
- Co2+ + sirohydrochlorin => cobalt-precorrin 2 + H+ in the cytosol. sirohydrochlorin cobaltochelatase, irreversible (EC 4.99.1.3), encoded by (0000000.0.peg.1984 [g629] and 0000000.0.peg.1985 [g630]) or 0000000.0.peg.469 [g631].
- H+ + L-Threonine O-3-phosphate => D-1-Aminopropan-2-ol O-phosphate + CO2 in the cytosol. threonine-phosphate decarboxylase (EC 4.1.1.81), encoded by 0000000.0.peg.2906 [g661].

Genes: 0000000.0.peg.3915, 0000000.0.peg.1984, 0000000.0.peg.1985, 0000000.0.peg.469, 0000000.0.peg.2906

Subsystem: Vitamin B12 metabolism